Pentose and glucuronate interconversions in Listeria monocytogenes serotype 4a (strain L99)
Subsystem of Path2Models BMID000000142787, a genome-scale metabolic model of Listeria monocytogenes serotype 4a (strain L99). It holds 6 reactions and 9 genes.
The model assigns no subsystems; reactions are grouped by the KEGG pathway of their KEGG reaction, so a group may be only a fragment of its pathway. Arrows are two-way because the pipeline did not curate directions.

1. D-Ribulose-5-phosphate 3-epimerase (MNXR4653_i), EC 5.1.3.1
   D-xylulose 5-phosphate(2-) <=> D-ribulose 5-phosphate(2-)  (intracellular)
   Genes: lmo4a_0506 or lmo4a_0512 or lmo4a_1875 or lmo4a_2723 or lmo4a_2725

2. D-Ribitol-5-phosphate:NAD+ 2-oxidoreductase (MNXR14841_i), EC 1.1.1.137
   H(+) + NADH(2-) + D-ribulose 5-phosphate(2-) <=> D-ribitol 5-phosphate(2-) + NAD(+)  (intracellular)
   Genes: lmo4a_1089

3. D-Ribitol-5-phosphate:NADP+ 2-oxidoreductase (MNXR6842_i), EC 1.1.1.137
   H(+) + D-ribulose 5-phosphate(2-) + NADPH <=> D-ribitol 5-phosphate(2-) + NADP(+)  (intracellular)
   Genes: lmo4a_1089

4. UTP:alpha-D-glucose-1-phosphate uridylyltransferase (MNXR37123_i), EC 2.7.7.9
   H(+) + diphosphate(3-) + UDP-D-glucose(2-) <=> H(+) + UTP (3-) + alpha-D-glucose 1-phosphate(2-)  (intracellular)
   Genes: lmo4a_1086

5. ATP:L-xylulose 1-phosphotransferase (MNXR59298_i), EC 2.7.1.5
   ATP + L-Xylulose <=> ADP + L-Xylulose 1-phosphate  (intracellular)
   Genes: lmo4a_2915

6. L-xylulose 1-phosphate glycolaldehyde-lyase (glycerone-phosphate-forming) (MNXR59283_i), EC 4.1.2.19
   H(+) + glycolaldehyde + glycerone phosphate <=> L-Xylulose 1-phosphate  (intracellular)
   Genes: lmo4a_2913